MIT1002_2OrMore_SEED_model (C-CoMP-STC/GEM-mit1002): Methane metabolism
Organism: Alteromonas macleodii
6 reactions and 5 genes.
The model file names no subsystems; reactions are grouped by the subsystem or pathway that their identifiers have in BiGG, VMH, KEGG or MetaCyc, so a group may be only a fragment of its pathway.

reaction | equation | compartment | EC | gene rule | PMID
ATP:D-fructose-6-phosphate 1-phosphotransferase | ATP + D-fructose-6-phosphate → ADP + H+ + D-fructose-1,6-bisphosphate | cytosol_0 | 2.7.1.11 | MIT1002_01991 | -
D-Fructose-1,6-bisphosphate 1-phosphohydrolase | H2O + D-fructose-1,6-bisphosphate → Phosphate + D-fructose-6-phosphate | cytosol_0 | 3.1.3.11 | MIT1002_00169 | -
D fructose 1 6 bisphosphate D glyceraldehyde 3 phosphate lyase glycerone phosphate forming | D-fructose-1,6-bisphosphate ⇌ Glycerone-phosphate + Glyceraldehyde3-phosphate | cytosol_0 | 4.1.2.13 | MIT1002_00864 | -
S-(hydroxymethyl)glutathione dehydrogenase | NAD + S-(Hydroxymethyl)glutathione ⇌ NADH + H+ + S-Formylglutathione | cytosol_0 | 1.-.-.-, 1.1.1.284 | MIT1002_03089 | -
S-Formylglutathione hydrolase | H2O + S-Formylglutathione ⇌ GSH + Formate + H+ | cytosol_0 | 3.1.2.12 | MIT1002_03419 | -
S-(hydroxymethyl)glutathione synthase | GSH + Formaldehyde ⇌ S-(Hydroxymethyl)glutathione | cytosol_0 | 4.4.1.22 | unknown gene | -